Ubiquinone and other terpenoid-quinone biosynthesis in Bifidobacterium breve DSM 20213
Subsystem of AGORA2 Bifidobacterium breve DSM 20213, a genome-scale metabolic model of Bifidobacterium breve DSM 20213, version 2.01. It holds 21 reactions and 3 genes.

1. Chorismate pyruvate lyase (CHRPL), EC 4.1.3.40
   chorismate -> 4-hydroxybenzoate + Pyruvate  (cytosol)
   MetaNetX MNXR1161

2. Hydroxybenzoate octaprenyltransferase (HBZOPT), EC 2.5.1.39
   4-hydroxybenzoate + all-trans-Octaprenyl diphosphate -> 3-Octaprenyl-4-hydroxybenzoate + Diphosphate  (cytosol)
   MetaNetX MNXR55621

3. Octaprenyl-hydroxybenzoate decarboxylase (OPHBDC), EC 4.1.1.-
   3-Octaprenyl-4-hydroxybenzoate + H+ -> 2-Octaprenylphenol + CO2  (cytosol)
   MetaNetX MNXR3978

4. 2-Octaprenylphenol hydroxylase (anaerobic) (OPHHX3)
   2-Octaprenylphenol + 2 ATP + 3 H2O + NAD+ -> 2-Octaprenyl-6-hydroxyphenol + 2 ADP + 3 H+ + NADH + 2 phosphate  (cytosol)
   MetaNetX MNXR3981

5. 2-octaprenyl-6-hydroxyphenol methylase (OHPHM), EC 2.1.1.222, 2.1.1.64
   2-Octaprenyl-6-hydroxyphenol + S-Adenosyl-L-methionine -> 2-Octaprenyl-6-methoxyphenol + S-Adenosyl-L-homocysteine + H+  (cytosol)
   MetaNetX MNXR3953

6. 2-octaprenyl-6-methoxyphenol hydroxylase (anaerobic) (OMPHHX3), EC 1.14.13.-
   2-Octaprenyl-6-methoxyphenol + 2 ATP + 3 H2O + NAD+ -> 2-Octaprenyl-6-methoxy-1,4-benzoquinol + 2 ADP + 3 H+ + NADH + 2 phosphate  (cytosol)

7. 2-Octaprenyl-6-methoxy-benzoquinol methylase (OMBZLM), EC 2.1.1.201
   2-Octaprenyl-6-methoxy-1,4-benzoquinol + S-Adenosyl-L-methionine -> 2-Octaprenyl-3-methyl-6-methoxy- 1,4-benzoquinol + S-Adenosyl-L-homocysteine + H+  (cytosol)
   MetaNetX MNXR69584

8. 2-Octaprenyl-3-methyl-6-methoxy-1,4-benzoquinol hydroxylase (anaerobic) (OMMBLHX3), EC 1.14.13.-
   2-Octaprenyl-3-methyl-6-methoxy- 1,4-benzoquinol + 2 ATP + 3 H2O + NAD+ -> 2-Octaprenyl-3-methyl-5-hydroxy-6-methoxy-1,4-benzoquinol + 2 ADP + 3 H+ + NADH + 2 phosphate  (cytosol)
   MetaNetX MNXR69587

9. 3-Dimethylubiquinonol 3-methyltransferase (DMQMT), EC 2.1.1.64
   2-Octaprenyl-3-methyl-5-hydroxy-6-methoxy-1,4-benzoquinol + S-Adenosyl-L-methionine -> S-Adenosyl-L-homocysteine + H+ + Ubiquinol-8  (cytosol)
   MetaNetX MNXR1632

10. S-adenosylmethione:2-demthylmenaquinone methyltransferase (menaquinone 7), reversed (AMMQT7rev), EC 2.1.1.163
   S-Adenosyl-L-homocysteine + H+ + Menaquinone 7 -> 2-Demethylmenaquinone 7 + S-Adenosyl-L-methionine  (cytosol)
   MetaNetX MNXR81103

11. 1,4-dihydroxy-2-naphthoate polyprenyltransferase (DHNAOT7), EC 2.5.1.74
   2-Demethylmenaquinone 7 + CO2 + NADH + Diphosphate -> 1,4-Dihydroxy-2-naphthoate + all-trans-Heptaprenyl diphosphate + NAD+  (cytosol)
   MetaNetX MNXR79883

12. 1,4-dihydroxy-2-naphthoate octaprenyltransferase (EC 2.5.1.74) (DHNAOPT)
   1,4-Dihydroxy-2-naphthoate + Phytyl diphosphate <-> CO2 + Demethylphylloquinone + H+ + Diphosphate  (cytosol)
   Genes: menA [WP_033892452.1]
   MetaNetX MNXR74896

13. 1,4-dihydroxy-2-naphthoate octaprenyltransferase (DHNAOT)
   1,4-Dihydroxy-2-naphthoate + all-trans-Octaprenyl diphosphate -> 2-Demethylmenaquinone 8 + CO2 + H+ + Diphosphate  (cytosol)
   Genes: 518634.7.1486.peg

14. 1,4-dihydroxy-2-naphthoate octaprenyltransferase (DHNAOT4), EC 2.5.1.74
   1,4-Dihydroxy-2-naphthoate + H+ + all-trans-Octaprenyl diphosphate -> 2-Demethylmenaquinol 8 + CO2 + Diphosphate  (cytosol)
   Genes: menA [WP_033892452.1]
   MetaNetX MNXR55224

15. S-adenosylmethione:2-demthylmenaquinole methyltransferase (menaquinone 8) (AMMQLT8), EC 2.1.1.163
   2-Demethylmenaquinol 8 + S-Adenosyl-L-methionine -> S-Adenosyl-L-homocysteine + H+ + Menaquinol 8  (cytosol)
   MetaNetX MNXR710

16. 2 succinyl 6 hydroxy 2 4 cyclohexadiene 1 carboxylate synthase (2S6HCC), EC 4.2.99.20, 2.2.1.9
   2-Oxoglutarate + H+ + Isochorismate <-> 2-Succinyl-6-hydroxy-2,4-cyclohexadiene-1-carboxylate + CO2 + Pyruvate  (cytosol)
   MetaNetX MNXR27537

17. O-succinylbenzoate-CoA synthase (SUCBZS), EC 4.2.1.-
   2-Succinyl-6-hydroxy-2,4-cyclohexadiene-1-carboxylate -> H2O + o-Succinylbenzoate  (cytosol)
   MetaNetX MNXR4945

18. o-succinylbenzoate-CoA ligase (SUCBZL), EC 6.2.1.26
   ATP + CoA + o-Succinylbenzoate -> AMP + Diphosphate + O-Succinylbenzoyl-CoA  (cytosol)
   MetaNetX MNXR4944

19. naphthoate synthase (NPHS), EC 4.1.3.36
   O-Succinylbenzoyl-CoA -> CoA + 1,4-Dihydroxy-2-naphthoate  (cytosol)
   MetaNetX MNXR3857

20. isochorismate synthase (ICHORS), EC 5.4.99.6
   chorismate <-> Isochorismate  (cytosol)
   MetaNetX MNXR3070

21. 2-succinyl-5-enolpyruvyl-6-hydroxy-3-cyclohexene-1-carboxylic-acid synthase (SEPHCHS), EC 2.2.1.9
   2-Oxoglutarate + H+ + Isochorismate -> 2-Succinyl-5-enolpyruvyl-6-hydroxy-3-cyclohexene-1-carboxylate + CO2  (cytosol)
   Genes: 518634.7.448.peg
   MetaNetX MNXR57284

Genes: menA, 518634.7.1486.peg, 518634.7.448.peg